Peptide metabolism in Bacillus cereus VD107
Subsystem of AGORA2 Bacillus cereus VD107, a genome-scale metabolic model of Bacillus cereus VD107, version 2.01. It holds 19 reactions and 10 genes.

1. alpha-amino acid:NAD+ oxidoreductase (deaminating) (AAAOR)
   alpha-Amino acid + Water + Nicotinamide adenine dinucleotide <=> 2-Oxocarboxylate + Nicotinamide adenine dinucleotide - reduced + Ammonium  (cytosol)
   Genes: IIM_RS15305 or WP_002173394.1

2. Hydrolysis of L-alanyl-L-aspartate (ALAASP1c), EC 3.4.11.23
   L-alanyl-L-aspartate + Water <=> L-alanine + L-aspartate  (cytosol)
   Genes: (IIM_RS26585 or WP_002171209.1 or IIM_RS04030 or IIM_RS20930) or IIM_RS18880 or (IIM_RS13845 or IIM_RS15470) or IIM_RS07935
   MetaNetX MNXR63966

3. Hydrolysis of L-alanyl-L-glutamine (ALAGLN1c), EC 3.4.11.23
   L-alanyl-L-glutamine + Water <=> L-alanine + L-glutamine  (cytosol)
   Genes: (IIM_RS04030 or IIM_RS20930 or WP_002171209.1 or IIM_RS26585) or IIM_RS18880 or (IIM_RS15470 or IIM_RS13845) or IIM_RS07935
   MetaNetX MNXR63967

4. Hydrolysis of L-alanyl-L-glutamate (ALAGLU1c), EC 3.4.11.23
   L-alanyl-L-glutamate + Water <=> L-alanine + L-glutamate  (cytosol)
   Genes: (IIM_RS26585 or IIM_RS20930 or IIM_RS04030 or WP_002171209.1) or IIM_RS18880 or (IIM_RS13845 or IIM_RS15470) or IIM_RS07935
   MetaNetX MNXR46338

5. Hydrolysis of L-alanylglycine (ALAGLY1c), EC 3.4.11.23
   L-alanylglycine + Water <=> L-alanine + Glycine  (cytosol)
   Genes: (IIM_RS20930 or IIM_RS04030 or WP_002171209.1 or IIM_RS26585) or IIM_RS18880 or (IIM_RS15470 or IIM_RS13845) or IIM_RS07935
   MetaNetX MNXR63968

6. Hydrolysis of L-alanyl-L-histidine (ALAHIS1c), EC 3.4.11.23
   L-alanyl-L-histidine + Water <=> L-alanine + L-histidine  (cytosol)
   Genes: (IIM_RS20930 or IIM_RS04030 or WP_002171209.1 or IIM_RS26585) or IIM_RS18880 or (IIM_RS13845 or IIM_RS15470) or IIM_RS07935
   MetaNetX MNXR63969

7. Hydrolysis of L-alanyl-L-leucine (ALALEU1c), EC 3.4.11.23
   L-alanyl-L-leucine + Water <=> L-alanine + L-leucine  (cytosol)
   Genes: (IIM_RS26585 or IIM_RS20930 or IIM_RS04030 or WP_002171209.1) or IIM_RS18880 or (IIM_RS15470 or IIM_RS13845) or IIM_RS07935
   MetaNetX MNXR14387

8. Hydrolysis of L-alanyl-L-threonine (ALATHR1c), EC 3.4.11.23
   L-alanyl-L-threonine + Water <=> L-alanine + L-threonine  (cytosol)
   Genes: (WP_002171209.1 or IIM_RS20930 or IIM_RS04030 or IIM_RS26585) or IIM_RS18880 or (IIM_RS15470 or IIM_RS13845) or IIM_RS07935
   MetaNetX MNXR80879

9. Hydrolysis of L-methionyl-L-alanine (METALA1c), EC 3.4.11.23
   Water + L-methionyl-L-alanine <=> L-alanine + L-methionine  (cytosol)
   Genes: (WP_002171209.1 or IIM_RS20930 or IIM_RS04030 or IIM_RS26585) or IIM_RS18880 or (IIM_RS15470 or IIM_RS13845) or IIM_RS07935
   MetaNetX MNXR80876

10. Hydrolysis of Glycyl-L-methionine (GLYMET1c), EC 3.4.11.23
   Glycyl-L-methionine + Water <=> Glycine + L-methionine  (cytosol)
   Genes: (IIM_RS26585 or IIM_RS20930 or IIM_RS04030 or WP_002171209.1) or IIM_RS18880 or (IIM_RS15470 or IIM_RS13845) or IIM_RS07935
   MetaNetX MNXR63965

11. Hydrolysis of Glycyl-L-asparagine (GLYASN1c), EC 3.4.11.23
   Glycyl-L-asparagine + Water <=> L-asparagine + Glycine  (cytosol)
   Genes: (IIM_RS26585 or IIM_RS20930 or IIM_RS04030 or WP_002171209.1) or IIM_RS18880 or (IIM_RS15470 or IIM_RS13845) or IIM_RS07935
   MetaNetX MNXR63971

12. Hydrolysis of Glycyl-L-aspartate (GLYASP1c), EC 3.4.11.23
   Glycyl-L-aspartate + Water <=> L-aspartate + Glycine  (cytosol)
   Genes: (IIM_RS26585 or IIM_RS04030 or IIM_RS20930 or WP_002171209.1) or IIM_RS18880 or (IIM_RS15470 or IIM_RS13845) or IIM_RS07935
   MetaNetX MNXR63975

13. Hydrolysis of Glycyl-L-glutamine (GLYGLN1c), EC 3.4.11.23
   Glycyl-L-glutamine + Water <=> L-glutamine + Glycine  (cytosol)
   Genes: (IIM_RS26585 or WP_002171209.1 or IIM_RS04030 or IIM_RS20930) or IIM_RS18880 or (IIM_RS15470 or IIM_RS13845) or IIM_RS07935
   MetaNetX MNXR63972

14. Hydrolysis of Glycyl-L-glutamate (GLYGLU1c), EC 3.4.11.23
   Glycyl-L-glutamate + Water <=> L-glutamate + Glycine  (cytosol)
   Genes: (IIM_RS04030 or IIM_RS20930 or WP_002171209.1 or IIM_RS26585) or IIM_RS18880 or (IIM_RS13845 or IIM_RS15470) or IIM_RS07935
   MetaNetX MNXR63973

15. Hydrolysis of Glycylleucine (GLYLEUHYDROc), EC 3.4.11.2
   Glycylleucine + Water <=> Glycine + L-leucine  (cytosol)
   Genes: (IIM_RS26585 or WP_002171209.1 or IIM_RS20930 or IIM_RS04030) or IIM_RS18880 or (IIM_RS15470 or IIM_RS13845) or IIM_RS07935
   MetaNetX MNXR100349

16. Hydrolysis of Glycylphenylalanine (GLYPHEHYc), EC 3.4.11.2
   Glycylphenylalanine + Water <=> Glycine + L-phenylalanine  (cytosol)
   Genes: (IIM_RS26585 or IIM_RS04030 or IIM_RS20930 or WP_002171209.1) or IIM_RS18880 or (IIM_RS13845 or IIM_RS15470) or IIM_RS07935
   MetaNetX MNXR100357

17. Hydrolysis of Prolylglycine (GLYPROPRO1c), EC 3.4.13.18
   Glycylproline + Water <=> Glycine + L-proline  (cytosol)
   Genes: (WP_002171209.1 or IIM_RS04030 or IIM_RS20930 or IIM_RS26585) or IIM_RS18880 or (IIM_RS15470 or IIM_RS13845) or IIM_RS07935
   MetaNetX MNXR100360

18. Hydrolysis of Glycyl-L-tyrosine (GLYTYR1c), EC 3.4.11.23
   Glycyl-L-tyrosine + Water <=> Glycine + L-tyrosine  (cytosol)
   Genes: (IIM_RS26585 or WP_002171209.1 or IIM_RS20930 or IIM_RS04030) or IIM_RS18880 or (IIM_RS15470 or IIM_RS13845) or IIM_RS07935
   MetaNetX MNXR29607

19. Gly-Cys aminopeptidase (AMPTASEGC)
   Gly-Cys + Water => L-cysteine + Glycine  (cytosol)
   Genes: (IIM_RS26585 or WP_002171209.1 or IIM_RS04030 or IIM_RS20930) or IIM_RS18880 or (IIM_RS13845 or IIM_RS15470) or IIM_RS07935
   MetaNetX MNXR29604

Genes: IIM_RS15305, WP_002173394.1, IIM_RS26585, WP_002171209.1, IIM_RS04030, IIM_RS20930, IIM_RS18880, IIM_RS13845, IIM_RS15470, IIM_RS07935